One subsystem of Lactobacillus equicursoris DSM 19284 = JCM 14600 = CIP 110162 (Tjmoutinho/Lactobacillus), a genome-scale metabolic model of Lactobacillus equicursoris DSM 19284 = JCM 14600 = CIP 110162: 3 reactions and 4 genes.
The model file names no subsystems; reactions are grouped by the subsystem or pathway that their identifiers have in BiGG, VMH, KEGG or MetaCyc, so a group may be only a fragment of its pathway.

1. trans-3-Chloro-2-propene-1-ol:NAD+ oxidoreductase, EC 1.1.1.1
   NAD + trans-3-Chloro-2-propene-1-ol <=> NADH + H+ + 3-Chloroallyl aldehyde  (cytosol)
   Genes: 1293597_._4_._peg_._1556 or 1293597_._4_._peg_._1883 or 1293597_._4_._peg_._597

2. cis-3-Chloro-2-propene-1-ol:NAD+ oxidoreductase, EC 1.1.1.1
   NAD + cis-3-Chloro-2-propene-1-ol <=> NADH + H+ + cis-3-Chloroallyl aldehyde  (cytosol)
   Genes: 1293597_._4_._peg_._1556 or 1293597_._4_._peg_._1883 or 1293597_._4_._peg_._597

3. dichloromethane chloride-lyase (adding H2O; chloride-hydrolysing; formaldehyde-forming), EC 4.5.1.3
   H2O + Dichloromethane <=> Formaldehyde + 2 H+ + 2 Cl-  (cytosol)
   Genes: 1293597_._4_._peg_._125

Genes: 1293597_._4_._peg_._1556, 1293597_._4_._peg_._1883, 1293597_._4_._peg_._597, 1293597_._4_._peg_._125

Subsystem: Chloroalkane and chloroalkene degradation